Amino sugar and nucleotide sugar metabolism in Gardnerella vaginalis HMP9231
Subsystem of 1009464.3 (emmamglass/PATHGENN), a genome-scale metabolic model of Gardnerella vaginalis HMP9231. It holds 12 reactions and 13 genes.
The model file names no subsystems; reactions are grouped by the subsystem or pathway that their identifiers have in BiGG, VMH, KEGG or MetaCyc, so a group may be only a fragment of its pathway.
The model names genes by KEGG entries, such as gvh:HMPREF9231_0227. These are probably homologs, not this organism's own genes.

1. UDP-N-acetylmuramate:NADP+ oxidoreductase (rxn02285_c), EC 1.1.1.158, 1.3.1.98
   UDP-MurNAc + NADP <=> UDP-N-acetylglucosamine enolpyruvate + NADPH + H+  (cytosol)
   Genes: gvh:HMPREF9231_0227

2. UDP-N-acetylmuramate:NADP+ oxidoreductase (rxn02284_c), EC 1.1.1.158, 1.3.1.98
   UDP-MurNAc + NAD <=> NADH + H+ + UDP-N-acetylglucosamine enolpyruvate  (cytosol)
   Genes: gvh:HMPREF9231_0227

3. chitobiose N-acetylglucosaminohydrolase (rxn15005_c), EC 3.2.1.52
   Chitobiose + H2O <=> 2 N-Acetyl-beta-D-glucosamine  (cytosol)
   Genes: air:NCTC12972_01135 or vig:BKP57_05100 or gdj:Gdia_1396 or acel:acsn021_26320

4. Udp-4-Deoxy-4-Formamido-L-Arabinose:Undecaprenyl-Phosphate 4-Deoxy-4-Formamido-L-Arabinosyltransferase (rxn07476_c), EC 2.4.2.-, 2.7.8.30
   UDP-L-Ara4FN + H+ + Undecaprenylphosphate <=> Undecaprenyl phosphate alpha-L-Ara4FN + UDP  (cytosol)
   Genes: pmai:CF386_10915

5. Glucosamine-Phosphate N-Acetyltransferase (rxn33205_c), EC 2.3.1.4
   D-Glucosamine phosphate + Acetyl-CoA => N-Acetyl-D-glucosamine 6-phosphate + CoA + H+  (cytosol)
   Genes: taa:NMY3_00921

6. N-Acetyl-D-glucosamine-6-phosphate amidohydrolase (rxn01484_c), EC 3.5.1.25
   H2O + N-Acetyl-D-glucosamine 6-phosphate <=> Acetate + D-Glucosamine phosphate  (cytosol)
   Genes: gvh:HMPREF9231_0061

7. Phosphoglucosamine Mutase (rxn32450_c), EC 5.4.2.10
   D-Glucosamine phosphate <=> D-Glucosamine1-phosphate  (cytosol)
   Genes: gvh:HMPREF9231_1123

8. Glucosamine-1-Phosphate N-Acetyltransferase (rxn30020_c), EC 2.3.1.157
   D-Glucosamine1-phosphate + Acetyl-CoA => CoA + H+ + N-Acetyl-D-glucosamine1-phosphate  (cytosol)
   Genes: gvh:HMPREF9231_0599

9. Udp-N-Acetylglucosamine Diphosphorylase (rxn30068_c), EC 2.7.7.23
   N-Acetyl-D-glucosamine1-phosphate + UTP <=> PPi + UDP-N-acetylglucosamine  (cytosol)
   Genes: gvh:HMPREF9231_0599

10. Phosphoenolpyruvate:Udp-N-Acetyl-D-Glucosamine 1-Carboxyvinyl-Transferase (rxn00461_c), EC 2.5.1.7
   UDP-N-acetylglucosamine + Phosphoenolpyruvate => UDP-N-acetylglucosamine enolpyruvate + Phosphate  (cytosol)
   Genes: gvh:HMPREF9231_1225

11. D-Glucosamine-6-Phosphate Aminohydrolase (Ketol Isomerizing) (rxn15061_c), EC 3.5.99.6
   H2O + D-Glucosamine phosphate <=> NH3 + 6-O-phosphonato-beta-D-fructofuranose  (cytosol)
   Genes: gvh:HMPREF9231_0060

12. N-Acetyl-D-glucosamine 6-phosphate 2-epimerase (rxn01506_c), EC 5.1.3.9
   N-Acetyl-D-glucosamine 6-phosphate <=> N-Acetylmannosamine 6-phosphate  (cytosol)
   Genes: gvg:HMPREF0421_20175

Genes: taa:NMY3_00921, gvh:HMPREF9231_0227, air:NCTC12972_01135, vig:BKP57_05100, gdj:Gdia_1396, acel:acsn021_26320, gvh:HMPREF9231_0599, gvh:HMPREF9231_1123, gvh:HMPREF9231_0060, gvh:HMPREF9231_1225, gvh:HMPREF9231_0061, pmai:CF386_10915, gvg:HMPREF0421_20175